# Biosynthesis of amino acids - Aquimarina sp. AD10
KEGG pathway aqd01230
Organism: Aquimarina sp. AD10 (Prokaryotes > Bacteria > Bacteroidota > Aquimarina)
Projected from a reference pathway through KEGG orthologs, so not all of it need apply to this organism.
Only part of this genome's gene assignments is listed here.
Class: Pathway map

[Histidine biosynthesis, PRPP => histidine (module M00026, complete in this genome)]
Step 1: 5-Phospho-alpha-D-ribose 1-diphosphate => 1-(5-Phospho-D-ribosyl)-ATP. 1-(5-Phospho-D-ribosyl)-ATP + Diphosphate <=> ATP + 5-Phospho-alpha-D-ribose 1-diphosphate (R01071, EC 2.4.2.17). Catalysed by ATP phosphoribosyltransferase: D1816_05370.
Step 2: 1-(5-Phospho-D-ribosyl)-ATP => Phosphoribosyl-AMP. 1-(5-Phospho-D-ribosyl)-ATP + H2O <=> Phosphoribosyl-AMP + Diphosphate (R04035, EC 3.6.1.31). Catalysed by phosphoribosyl-AMP cyclohydrolase / phosphoribosyl-ATP pyrophosphohydrolase: D1816_05325.
Step 3: Phosphoribosyl-AMP => 5-(5-Phospho-D-ribosylaminoformimino)-1-(5-phosphoribosyl)-imidazole-4-carboxamide. Phosphoribosyl-AMP + H2O <=> 5-(5-Phospho-D-ribosylaminoformimino)-1-(5-phosphoribosyl)-imidazole-4-carboxamide (R04037, EC 3.5.4.19). Catalysed by phosphoribosyl-AMP cyclohydrolase / phosphoribosyl-ATP pyrophosphohydrolase: D1816_05325.
Step 4: 5-(5-Phospho-D-ribosylaminoformimino)-1-(5-phosphoribosyl)-imidazole-4-carboxamide <=> N-(5'-Phospho-D-1'-ribulosylformimino)-5-amino-1-(5''-phospho-D-ribosyl)-4-imidazolecarboxamide (R04640, EC 5.3.1.16). Catalysed by phosphoribosylformimino-5-aminoimidazole carboxamide ribotide isomerase: hisA (D1816_05340).
Step 5: N-(5'-Phospho-D-1'-ribulosylformimino)-5-amino-1-(5''-phospho-D-ribosyl)-4-imidazolecarboxamide => D-erythro-1-(Imidazol-4-yl)glycerol 3-phosphate. N-(5'-Phospho-D-1'-ribulosylformimino)-5-amino-1-(5''-phospho-D-ribosyl)-4-imidazolecarboxamide + L-Glutamine <=> D-erythro-1-(Imidazol-4-yl)glycerol 3-phosphate + 1-(5'-Phosphoribosyl)-5-amino-4-imidazolecarboxamide + L-Glutamate (R04558, EC 4.3.2.10). Catalysed by imidazole glycerol-phosphate synthase subunit HisF: hisF (D1816_05330), wbuZ (D1816_16215); imidazole glycerol-phosphate synthase subunit HisH: hisH (D1816_05345), hisH (D1816_16220).
Step 6: D-erythro-1-(Imidazol-4-yl)glycerol 3-phosphate => 3-(Imidazol-4-yl)-2-oxopropyl phosphate. D-erythro-1-(Imidazol-4-yl)glycerol 3-phosphate <=> 3-(Imidazol-4-yl)-2-oxopropyl phosphate + H2O (R03457, EC 4.2.1.19). Catalysed by imidazoleglycerol-phosphate dehydratase / histidinol-phosphatase: hisB (D1816_05350).
Step 7: 3-(Imidazol-4-yl)-2-oxopropyl phosphate => L-Histidinol phosphate. L-Histidinol phosphate + 2-Oxoglutarate <=> 3-(Imidazol-4-yl)-2-oxopropyl phosphate + L-Glutamate (R03243, EC 2.6.1.9). Catalysed by histidinol-phosphate aminotransferase: hisC (D1816_05355).
Step 8: L-Histidinol phosphate => L-Histidinol. L-Histidinol phosphate + H2O <=> L-Histidinol + Orthophosphate (R03013, EC 3.1.3.15). Catalysed by imidazoleglycerol-phosphate dehydratase / histidinol-phosphatase: hisB.
Step 9: L-Histidinol => L-Histidinal. L-Histidinol + NAD+ <=> L-Histidinal + NADH + H+ (R03012, EC 1.1.1.23). Catalysed by histidinol dehydrogenase: hisD (D1816_05360).
Step 10: L-Histidinal => L-Histidine. L-Histidinal + H2O + NAD+ <=> L-Histidine + NADH + H+ (R01163, EC 1.1.1.23). Catalysed by histidinol dehydrogenase: hisD.

[Lysine biosynthesis, DAP aminotransferase pathway, aspartate => lysine (module M00527, complete in this genome)]
Step 1: L-Aspartate => 4-Phospho-L-aspartate. Reaction R00480.
Step 2: 4-Phospho-L-aspartate => L-Aspartate 4-semialdehyde. L-Aspartate 4-semialdehyde + Orthophosphate + NADP+ <=> 4-Phospho-L-aspartate + NADPH + H+ (R02291, EC 1.2.1.11). Catalysed by aspartate-semialdehyde dehydrogenase: D1816_17100.
Step 3: L-Aspartate 4-semialdehyde => (2S,4S)-4-Hydroxy-2,3,4,5-tetrahydrodipicolinate. Reaction R10147.
Step 4: (2S,4S)-4-Hydroxy-2,3,4,5-tetrahydrodipicolinate => 2,3,4,5-Tetrahydrodipicolinate. 2,3,4,5-Tetrahydrodipicolinate + NAD+ + H2O <=> (2S,4S)-4-Hydroxy-2,3,4,5-tetrahydrodipicolinate + NADH + H+ (R04198, EC 1.17.1.8). Catalysed by 4-hydroxy-tetrahydrodipicolinate reductase: dapB (D1816_08830). Alternatively: 2,3,4,5-Tetrahydrodipicolinate + NADP+ + H2O <=> (2S,4S)-4-Hydroxy-2,3,4,5-tetrahydrodipicolinate + NADPH + H+ (R04199, EC 1.17.1.8). Catalysed by 4-hydroxy-tetrahydrodipicolinate reductase: dapB.
Step 5: 2,3,4,5-Tetrahydrodipicolinate => LL-2,6-Diaminoheptanedioate. Reaction R07613.
Step 6: LL-2,6-Diaminoheptanedioate <=> meso-2,6-Diaminoheptanedioate (R02735, EC 5.1.1.7). Catalysed by diaminopimelate epimerase: D1816_25085.
Step 7: meso-2,6-Diaminoheptanedioate => L-Lysine. meso-2,6-Diaminoheptanedioate <=> L-Lysine + CO2 (R00451, EC 4.1.1.20). Catalysed by diaminopimelate decarboxylase: lysA (D1816_24605).

[Tryptophan biosynthesis, chorismate => tryptophan (module M00023, complete in this genome)]
Step 1: Chorismate => Anthranilate. Chorismate + Ammonia <=> Anthranilate + Pyruvate + H2O (R00985, EC 4.1.3.27). Catalysed by anthranilate synthase component I: D1816_23560; anthranilate synthase component II: D1816_23555. Alternatively: Chorismate + L-Glutamine <=> Anthranilate + Pyruvate + L-Glutamate (R00986, EC 4.1.3.27). Catalysed by anthranilate synthase component I: D1816_23560; anthranilate synthase component II: D1816_23555.
Step 2: Anthranilate => N-(5-Phospho-D-ribosyl)anthranilate. N-(5-Phospho-D-ribosyl)anthranilate + Diphosphate <=> Anthranilate + 5-Phospho-alpha-D-ribose 1-diphosphate (R01073, EC 2.4.2.18). Catalysed by anthranilate phosphoribosyltransferase: trpD (D1816_23550).
Step 3: N-(5-Phospho-D-ribosyl)anthranilate => 1-(2-Carboxyphenylamino)-1-deoxy-D-ribulose 5-phosphate. Reaction R03509.
Step 4: 1-(2-Carboxyphenylamino)-1-deoxy-D-ribulose 5-phosphate => Indoleglycerol phosphate. 1-(2-Carboxyphenylamino)-1-deoxy-D-ribulose 5-phosphate <=> Indoleglycerol phosphate + CO2 + H2O (R03508, EC 4.1.1.48). Catalysed by indole-3-glycerol phosphate synthase: trpC (D1816_23545).
Step 5: Indoleglycerol phosphate => L-Tryptophan. L-Serine + Indoleglycerol phosphate <=> L-Tryptophan + D-Glyceraldehyde 3-phosphate + H2O (R02722, EC 4.2.1.20). Catalysed by tryptophan synthase beta chain: trpB (D1816_23530).

[Citrate cycle, first carbon oxidation, oxaloacetate => 2-oxoglutarate (module M00010, complete in this genome)]
Step 1: Oxaloacetate + Acetyl-CoA => Citrate. Citrate + CoA <=> Acetyl-CoA + H2O + Oxaloacetate (R00351, EC 2.3.3.1). Catalysed by citrate synthase: D1816_22315.
Step 2: Citrate => Isocitrate. Citrate <=> cis-Aconitate + H2O (R01325, EC 4.2.1.3). Catalysed by aconitate hydratase: D1816_09590; aconitate hydratase 2 / 2-methylisocitrate dehydratase: D1816_09595. Then: Isocitrate <=> cis-Aconitate + H2O (R01900, EC 4.2.1.3). Catalysed by aconitate hydratase: D1816_09590; aconitate hydratase 2 / 2-methylisocitrate dehydratase: D1816_09595. Alternatively: Citrate <=> Isocitrate (R01324, EC 4.2.1.3). Catalysed by aconitate hydratase: D1816_09590; aconitate hydratase 2 / 2-methylisocitrate dehydratase: D1816_09595.
Step 3: Isocitrate => 2-Oxoglutarate. Isocitrate + NADP+ <=> Oxalosuccinate + NADPH + H+ (R01899, EC 1.1.1.42). Catalysed by isocitrate dehydrogenase: D1816_25055. Then: Oxalosuccinate <=> 2-Oxoglutarate + CO2 (R00268, EC 1.1.1.42). Catalysed by isocitrate dehydrogenase: D1816_25055. Alternatively: Isocitrate + NADP+ <=> 2-Oxoglutarate + CO2 + NADPH + H+ (R00267, EC 1.1.1.42). Catalysed by isocitrate dehydrogenase: D1816_25055.

[Proline biosynthesis, glutamate => proline (module M00015, complete in this genome)]
Step 1: L-Glutamate => L-Glutamyl 5-phosphate. ATP + L-Glutamate <=> ADP + L-Glutamyl 5-phosphate (R00239, EC 2.7.2.11). Catalysed by glutamate 5-kinase: proB (D1816_00535).
Step 2: L-Glutamyl 5-phosphate => L-Glutamate 5-semialdehyde. Reaction R03313.
Step 3: L-Glutamate 5-semialdehyde => (S)-1-Pyrroline-5-carboxylate. L-Glutamate 5-semialdehyde <=> (S)-1-Pyrroline-5-carboxylate + H2O (R03314). Non-enzymatic.
Step 4: (S)-1-Pyrroline-5-carboxylate => L-Proline. L-Proline + NADP+ <=> (S)-1-Pyrroline-5-carboxylate + NADPH + H+ (R01251, EC 1.5.1.2). Catalysed by pyrroline-5-carboxylate reductase: proC (D1816_00520).

[Isoleucine biosynthesis, pyruvate => 2-oxobutanoate (module M00535, partly present)]
Step 1: Pyruvate => (R)-2-Methylmalate. Reaction R07399.
Step 2: (R)-2-Methylmalate => 2-Methylmaleate. (R)-2-Methylmalate <=> 2-Methylmaleate + H2O (R03896, EC 4.2.1.35). Catalysed by 3-isopropylmalate/(R)-2-methylmalate dehydratase large subunit: leuC (D1816_01425); 3-isopropylmalate/(R)-2-methylmalate dehydratase small subunit: leuD (D1816_01420).
Step 3: 2-Methylmaleate => D-erythro-3-Methylmalate. 2-Methylmaleate + H2O <=> D-erythro-3-Methylmalate (R03898, EC 4.2.1.35). Catalysed by 3-isopropylmalate/(R)-2-methylmalate dehydratase large subunit: leuC; 3-isopropylmalate/(R)-2-methylmalate dehydratase small subunit: leuD.
Step 4: D-erythro-3-Methylmalate => 2-Oxobutanoate. 2-Oxobutanoate + CO2 + NADH + H+ <=> D-erythro-3-Methylmalate + NAD+ (R00994, EC 1.1.1.85). Catalysed by 3-isopropylmalate dehydrogenase: leuB (D1816_01415).

[Serine biosynthesis, glycerate-3P => serine (module M00020, partly present)]
Step 1: 3-Phospho-D-glycerate <=> 3-Phosphonooxypyruvate. 3-Phospho-D-glycerate + NAD+ <=> 3-Phosphonooxypyruvate + NADH + H+ (R01513, EC 1.1.1.95). Catalysed by D-3-phosphoglycerate dehydrogenase / 2-oxoglutarate reductase: D1816_03315.
Step 2: 3-Phosphonooxypyruvate <=> O-Phospho-L-serine. O-Phospho-L-serine + 2-Oxoglutarate <=> 3-Phosphonooxypyruvate + L-Glutamate (R04173, EC 2.6.1.52). Catalysed by phosphoserine aminotransferase: D1816_03320.
Step 3: O-Phospho-L-serine => L-Serine. Reaction R00582.

[Further reactions]
Pyruvate => (S)-2-Acetolactate. (S)-2-Acetolactate + CO2 <=> 2 Pyruvate (R00226, EC 2.2.1.6). Catalysed by acetolactate synthase I/II/III large subunit: ilvB (D1816_00405); acetolactate synthase I/III small subunit: ilvN (D1816_00410).
(R)-2,3-Dihydroxy-3-methylbutanoate => 3-Methyl-2-oxobutanoic acid. (R)-2,3-Dihydroxy-3-methylbutanoate <=> 3-Methyl-2-oxobutanoic acid + H2O (R04441, EC 4.2.1.9). Catalysed by dihydroxy-acid dehydratase: ilvD (D1816_00400).
2-Oxobutanoate => (S)-2-Aceto-2-hydroxybutanoate. Pyruvate + 2-Oxobutanoate <=> (S)-2-Aceto-2-hydroxybutanoate + CO2 (R08648, EC 2.2.1.6). Catalysed by acetolactate synthase I/II/III large subunit: ilvB; acetolactate synthase I/III small subunit: ilvN.
(R)-2,3-Dihydroxy-3-methylpentanoate => (S)-3-Methyl-2-oxopentanoic acid. (R)-2,3-Dihydroxy-3-methylpentanoate <=> (S)-3-Methyl-2-oxopentanoic acid + H2O (R05070, EC 4.2.1.9). Catalysed by dihydroxy-acid dehydratase: ilvD.
N-Acetyl-L-glutamate => N-Acetyl-L-glutamate 5-phosphate. ATP + N-Acetyl-L-glutamate <=> ADP + N-Acetyl-L-glutamate 5-phosphate (R02649, EC 2.7.2.8). Catalysed by acetylglutamate kinase: argB (D1816_00545).
N-(L-Arginino)succinate => L-Arginine + Fumarate. N-(L-Arginino)succinate <=> Fumarate + L-Arginine (R01086, EC 4.3.2.1). Catalysed by argininosuccinate lyase: argH (D1816_00555).
2-Dehydro-3-deoxy-D-arabino-heptonate 7-phosphate => 3-Dehydroquinate. 2-Dehydro-3-deoxy-D-arabino-heptonate 7-phosphate <=> 3-Dehydroquinate + Orthophosphate (R03083, EC 4.2.3.4). Catalysed by 3-dehydroquinate synthase: aroB (D1816_05525).
3-Dehydroquinate => 3-Dehydroshikimate. 3-Dehydroquinate <=> 3-Dehydroshikimate + H2O (R03084, EC 4.2.1.10). Catalysed by 3-dehydroquinate dehydratase II: aroQ (D1816_04940).
D-Glyceraldehyde 3-phosphate <=> 3-Phospho-D-glyceroyl phosphate. D-Glyceraldehyde 3-phosphate + Orthophosphate + NAD+ <=> 3-Phospho-D-glyceroyl phosphate + NADH + H+ (R01061, EC 1.2.1.12). Catalysed by glyceraldehyde 3-phosphate dehydrogenase (phosphorylating): D1816_05855.
3-Phospho-D-glycerate <=> 2-Phospho-D-glycerate. 2-Phospho-D-glycerate <=> 3-Phospho-D-glycerate (R01518, EC 5.4.2.11, 5.4.2.12). Catalysed by 2,3-bisphosphoglycerate-dependent phosphoglycerate mutase: D1816_25345; 2,3-bisphosphoglycerate-independent phosphoglycerate mutase: D1816_10795.
Phosphoenolpyruvate => Pyruvate. ATP + Pyruvate <=> ADP + Phosphoenolpyruvate (R00200, EC 2.7.1.40). Catalysed by pyruvate kinase: pyk (D1816_16865).
D-Erythrose 4-phosphate + D-Fructose 6-phosphate <=> Sedoheptulose 7-phosphate + D-Glyceraldehyde 3-phosphate. Sedoheptulose 7-phosphate + D-Glyceraldehyde 3-phosphate <=> D-Erythrose 4-phosphate + D-Fructose 6-phosphate (R08575, EC 2.2.1.2). Catalysed by transaldolase: fsa (D1816_01315).
D-Ribulose 5-phosphate <=> D-Ribose 5-phosphate. D-Ribose 5-phosphate <=> D-Ribulose 5-phosphate (R01056, EC 5.3.1.6). Catalysed by ribose 5-phosphate isomerase B: rpiB (D1816_16480).
D-Fructose 6-phosphate <=> D-Fructose 1,6-bisphosphate. ATP + D-Fructose 6-phosphate <=> ADP + D-Fructose 1,6-bisphosphate (R00756, EC 2.7.1.11). Catalysed by 6-phosphofructokinase 1: pfkA (D1816_00140), pfkA (D1816_06700).
Chorismate <=> Prephenate (R01715, EC 5.4.99.5). Catalysed by chorismate mutase: D1816_11700.
Phenylpyruvate => L-Phenylalanine. L-Phenylalanine + 2-Oxoglutarate <=> Phenylpyruvate + L-Glutamate (R00694, EC 2.6.1.9). Catalysed by histidinol-phosphate aminotransferase: hisC.
3-(4-Hydroxyphenyl)pyruvate => L-Tyrosine. L-Tyrosine + 2-Oxoglutarate <=> 3-(4-Hydroxyphenyl)pyruvate + L-Glutamate (R00734, EC 2.6.1.9). Catalysed by histidinol-phosphate aminotransferase: hisC.
L-Serine + L-Homocysteine => L-Cystathionine. L-Serine + L-Homocysteine <=> L-Cystathionine + H2O (R01290, EC 4.2.1.22). Catalysed by cystathionine beta-synthase: D1816_10240.
Pyruvate => Oxaloacetate. ATP + Pyruvate + HCO3- <=> ADP + Orthophosphate + Oxaloacetate (R00344, EC 6.4.1.1). Catalysed by pyruvate carboxylase: D1816_23485; pyruvate carboxylase subunit A: accC (D1816_00675).
alpha-Isopropylmalate => (2R,3S)-3-Isopropylmalate. (2R,3S)-3-Isopropylmalate <=> alpha-Isopropylmalate (R10170, EC 4.2.1.33). Catalysed by 3-isopropylmalate/(R)-2-methylmalate dehydratase large subunit: leuC; 3-isopropylmalate/(R)-2-methylmalate dehydratase small subunit: leuD.
(2R,3S)-3-Isopropylmalate => 4-Methyl-2-oxopentanoate. (2R,3S)-3-Isopropylmalate + NAD+ <=> 4-Methyl-2-oxopentanoate + CO2 + NADH + H+ (R10052, EC 1.1.1.85). Catalysed by 3-isopropylmalate dehydrogenase: leuB.
L-Glutamate => L-Glutamine. ATP + L-Glutamate + Ammonia <=> ADP + Orthophosphate + L-Glutamine (R00253, EC 6.3.1.2). Catalysed by glutamine synthetase: D1816_23075, D1816_23080.
Glycine <=> L-Serine. 5,10-Methylenetetrahydrofolate + Glycine + H2O <=> Tetrahydrofolate + L-Serine (R00945, EC 2.1.2.1). Catalysed by glycine hydroxymethyltransferase: D1816_25385.
(S)-1-Pyrroline-5-carboxylate => L-Proline. L-Proline + NAD+ <=> (S)-1-Pyrroline-5-carboxylate + NADH + H+ (R01248, EC 1.5.1.2). Catalysed by pyrroline-5-carboxylate reductase: proC.
O-Acetyl-L-serine => S-Sulfo-L-cysteine. O-Acetyl-L-serine + Thiosulfate <=> S-Sulfo-L-cysteine + Acetate (R03132, EC 2.5.1.144). Catalysed by S-sulfo-L-cysteine synthase (O-acetyl-L-serine-dependent): cysM (D1816_05870).
L-Histidinol => L-Histidine. L-Histidinol + 2 NAD+ + H2O <=> L-Histidine + 2 NADH + 2 H+ (R01158, EC 1.1.1.23). Catalysed by histidinol dehydrogenase: hisD.

[Modules complete in this genome]
Lysine biosynthesis, DAP aminotransferase pathway, aspartate => lysine (M00527)
Valine/isoleucine biosynthesis, pyruvate => valine / 2-oxobutanoate => isoleucine (M00019)
Tryptophan biosynthesis, chorismate => tryptophan (M00023)
Histidine biosynthesis, PRPP => histidine (M00026)
Citrate cycle, first carbon oxidation, oxaloacetate => 2-oxoglutarate (M00010)
Glycolysis, core module involving three-carbon compounds (M00002)
Pentose phosphate pathway, non-oxidative phase, fructose-6P => ribose-5P (M00007)
Proline biosynthesis, glutamate => proline (M00015)
Isoleucine biosynthesis, threonine => 2-oxobutanoate => isoleucine (M00570)
Leucine biosynthesis, 2-oxoisovalerate => 2-oxoisocaproate (M00432)
